# Aminoacyl-tRNA biosynthesis - Paenibacillus sp. S02
KEGG pathway pasz00970
Organism: Paenibacillus sp. S02 (Prokaryotes > Bacteria > Bacilli > Paenibacillus)
The steps and any description are KEGG's general ones. This genome's genes are matched to them by orthology.
Only part of this genome's gene assignments is listed here.
Class: Genetic Information Processing > Translation

Reactions
L-Tyrosine => L-Tyrosyl-tRNA(Tyr). ATP + L-Tyrosine + tRNA(Tyr) <=> AMP + Diphosphate + L-Tyrosyl-tRNA(Tyr) (R02918, EC 6.1.1.1). Catalysed by tyrosyl-tRNA synthetase: tyrS (KAI36_03297).
L-Arginine => L-Arginyl-tRNA(Arg). ATP + L-Arginine + tRNA(Arg) <=> AMP + Diphosphate + L-Arginyl-tRNA(Arg) (R03646, EC 6.1.1.19). Catalysed by arginyl-tRNA synthetase: argS_1 (KAI36_00130), argS_2 (KAI36_02119).
L-Asparagine => L-Asparaginyl-tRNA(Asn). ATP + L-Asparagine + tRNA(Asn) <=> AMP + Diphosphate + L-Asparaginyl-tRNA(Asn) (R03648, EC 6.1.1.22). Catalysed by asparaginyl-tRNA synthetase: asnS (KAI36_03052).
L-Asparaginyl-tRNA(Asn) => L-Aspartyl-tRNA(Asn). L-Asparaginyl-tRNA(Asn) + L-Glutamate + Orthophosphate + ADP <=> L-Aspartyl-tRNA(Asn) + L-Glutamine + ATP + H2O (R04212, EC 6.3.5.6). Catalysed by aspartyl-tRNA(Asn)/glutamyl-tRNA(Gln) amidotransferase subunit B: gatB_2 (KAI36_04479); aspartyl-tRNA(Asn)/glutamyl-tRNA(Gln) amidotransferase subunit C: gatC_2 (KAI36_04481).
L-Cysteine => L-Cysteinyl-tRNA(Cys). ATP + L-Cysteine + tRNA(Cys) <=> AMP + Diphosphate + L-Cysteinyl-tRNA(Cys) (R03650, EC 6.1.1.16). Catalysed by cysteinyl-tRNA synthetase: cysS (KAI36_04773).
L-Glutamate => L-Glutamyl-tRNA(Gln). ATP + L-Glutamate + tRNA(Gln) <=> AMP + Diphosphate + L-Glutamyl-tRNA(Gln) (R03651, EC 6.1.1.24). Catalysed by nondiscriminating glutamyl-tRNA synthetase: gltX (KAI36_04775).
L-Glutamine => Glutaminyl-tRNA. ATP + L-Glutamine + tRNA(Gln) <=> AMP + Diphosphate + Glutaminyl-tRNA (R03652, EC 6.1.1.18). Catalysed by glutaminyl-tRNA synthetase: glnS (KAI36_04961).
Glutaminyl-tRNA => L-Glutamyl-tRNA(Gln). Glutaminyl-tRNA + L-Glutamate + Orthophosphate + ADP <=> L-Glutamyl-tRNA(Gln) + L-Glutamine + ATP + H2O (R03905, EC 6.3.5.7). Catalysed by aspartyl-tRNA(Asn)/glutamyl-tRNA(Gln) amidotransferase subunit B: gatB_2; aspartyl-tRNA(Asn)/glutamyl-tRNA(Gln) amidotransferase subunit C: gatC_2.
Glycine => Glycyl-tRNA(Gly). ATP + Glycine + tRNA(Gly) <=> AMP + Diphosphate + Glycyl-tRNA(Gly) (R03654, EC 6.1.1.14). Catalysed by glycyl-tRNA synthetase alpha chain: glyQ (KAI36_03586); glycyl-tRNA synthetase beta chain: glyS (KAI36_03585).
L-Histidine => L-Histidyl-tRNA(His). ATP + L-Histidine + tRNA(His) <=> AMP + Diphosphate + L-Histidyl-tRNA(His) (R03655, EC 6.1.1.21). Catalysed by histidyl-tRNA synthetase: hisS (KAI36_04039).
L-Isoleucine => L-Isoleucyl-tRNA(Ile). ATP + L-Isoleucine + tRNA(Ile) <=> AMP + Diphosphate + L-Isoleucyl-tRNA(Ile) (R03656, EC 6.1.1.5). Catalysed by isoleucyl-tRNA synthetase: mupB (KAI36_03521).
L-Leucine => L-Leucyl-tRNA. ATP + L-Leucine + tRNA(Leu) <=> AMP + Diphosphate + L-Leucyl-tRNA (R03657, EC 6.1.1.4). Catalysed by leucyl-tRNA synthetase: leuS (KAI36_03643).
L-Lysine => L-Lysyl-tRNA. ATP + L-Lysine + tRNA(Lys) <=> AMP + Diphosphate + L-Lysyl-tRNA (R03658, EC 6.1.1.6). Catalysed by lysyl-tRNA synthetase, class II: lysS (KAI36_00074).
L-Methionyl-tRNA + 10-Formyltetrahydrofolate <=> Tetrahydrofolate + N-Formylmethionyl-tRNA (R03940, EC 2.1.2.9). Catalysed by methionyl-tRNA formyltransferase: fmt (KAI36_03265).
L-Phenylalanine => L-Phenylalanyl-tRNA(Phe). ATP + L-Phenylalanine + tRNA(Phe) <=> AMP + Diphosphate + L-Phenylalanyl-tRNA(Phe) (R03660, EC 6.1.1.20). Catalysed by phenylalanyl-tRNA synthetase alpha chain: pheS (KAI36_01487); phenylalanyl-tRNA synthetase beta chain: pheT (KAI36_01488).
L-Proline => L-Prolyl-tRNA(Pro). ATP + L-Proline + tRNA(Pro) <=> AMP + Diphosphate + L-Prolyl-tRNA(Pro) (R03661, EC 6.1.1.15). Catalysed by prolyl-tRNA synthetase: proS_1 (KAI36_02067), proS_2 (KAI36_02365).
L-Serine => L-Seryl-tRNA(Ser). ATP + L-Serine + tRNA(Ser) <=> AMP + Diphosphate + L-Seryl-tRNA(Ser) (R03662, EC 6.1.1.11). Catalysed by seryl-tRNA synthetase: serS_1 (KAI36_00092), serS_2 (KAI36_05209).
L-Threonine => L-Threonyl-tRNA(Thr). ATP + L-Threonine + tRNA(Thr) <=> AMP + Diphosphate + L-Threonyl-tRNA(Thr) (R03663, EC 6.1.1.3). Catalysed by threonyl-tRNA synthetase: thrZ (KAI36_00559).
L-Tryptophan => L-Tryptophanyl-tRNA(Trp). ATP + L-Tryptophan + tRNA(Trp) <=> AMP + Diphosphate + L-Tryptophanyl-tRNA(Trp) (R03664, EC 6.1.1.2). Catalysed by tryptophanyl-tRNA synthetase: trpS (KAI36_04365).
L-Valine => L-Valyl-tRNA(Val). ATP + L-Valine + tRNA(Val) <=> AMP + Diphosphate + L-Valyl-tRNA(Val) (R03665, EC 6.1.1.9). Catalysed by valyl-tRNA synthetase: valS (KAI36_04102).
L-Aspartate => L-Aspartyl-tRNA(Asp). tRNA(Asp) + L-Aspartate + ATP <=> L-Aspartyl-tRNA(Asp) + Diphosphate + AMP (R05577, EC 6.1.1.12). Catalysed by aspartyl-tRNA synthetase: aspS_1 (KAI36_03361), aspS_2 (KAI36_04038).
L-Glutamate => L-Glutamyl-tRNA(Glu). tRNA(Glu) + L-Glutamate + ATP <=> L-Glutamyl-tRNA(Glu) + Diphosphate + AMP (R05578, EC 6.1.1.17, 6.1.1.24). Catalysed by glutamyl-tRNA synthetase: gltX1 (KAI36_02157); nondiscriminating glutamyl-tRNA synthetase: gltX.
L-Serine => L-Seryl-tRNA(Sec). ATP + L-Serine + tRNA(Sec) <=> AMP + Diphosphate + L-Seryl-tRNA(Sec) (R08218, EC 6.1.1.11). Catalysed by seryl-tRNA synthetase: serS_1, serS_2.

Other genes on the map
KAI36_04173: tRNA-Arg [K14219]
KAI36_00367: tRNA-Met [K14230]
